One subsystem of CL_bin_27_pep (JianfengLiu1/Biohydrogen_GEMs_iMeta), a genome-scale metabolic model of an organism or community that the file does not name: 9 reactions and 1 gene.
The model file names no subsystems; reactions are grouped by the subsystem or pathway that their identifiers have in BiGG, VMH, KEGG or MetaCyc, so a group may be only a fragment of its pathway.

1. Stearoyl CoA desaturase  n C180CoA   n C181CoA, EC 1.14.19.1
   H+ + NADPH + O2 + Stearoyl-CoA (n-C18:0CoA) → 2 H2O + NADP+ + Octadecenoyl-CoA (n-C18:1CoA)  (cytosol)
   MetaNetX MNXR97240

2. Linoleoyl-CoA hydrolase (18:2(9Z,12Z)), EC 3.1.2.2
   H2O + Linoleic coenzyme A → CoA + H+ + Linoleic acid (all cis C18:2) n-6  (cytosol)
   Rhea 40143, 40144; KEGG R08177; MetaNetX MNXR99136

3. FAO11
   ATP + 8 CoA + 6 FAD + 7 H2O + Hexadecenoate (n-C16:1) + 7 NAD+ → 8 Acetyl-CoA + AMP + 6 FADH2 + 7 H+ + 7 NADH + Diphosphate  (cytosol)
   MetaNetX MNXR99247

4. Fatty acid synthase  n C100, EC 2.3.1.85
   3 H+ + Malonyl CoA + 2 NADPH + Octanoate (n-C8:0) → CO2 + CoA + Decanoate (n-C10:0) + H2O + 2 NADP+  (cytosol)
   MetaNetX MNXR99382

5. Fatty acid synthase  n C120, EC 2.3.1.85
   Decanoate (n-C10:0) + 3 H+ + Malonyl CoA + 2 NADPH → CO2 + CoA + Dodecanoate (n-C12:0) + H2O + 2 NADP+  (cytosol)
   MetaNetX MNXR99386

6. Fatty acid synthase  n C180, EC 2.3.1.85
   3 H+ + Hexadecanoate (n-C16:0) + Malonyl CoA + 2 NADPH → CO2 + CoA + H2O + 2 NADP+ + Octadecanoate (n-C18:0)  (cytosol)
   MetaNetX MNXR99402

7. Fatty acid synthase  n C181
   4 H+ + Hexadecanoate (n-C16:0) + Malonyl CoA + 3 NADPH + O2 → CO2 + CoA + 3 H2O + 3 NADP+ + Octadecenoate (n-C18:1)  (cytosol)
   MetaNetX MNXR99406

8. Palmitoyl Coenzyme A Hydrolase
   H2O + Vaccenyl coenzyme A → CoA + H+ + Vaccenic acid  (cytosol)

9. Malonyl-CoA Decarboxylase cytoplasmic, EC 4.1.1.9
   H+ + Malonyl CoA → Acetyl-CoA + CO2  (cytosol)
   Genes: CL_bin_27_GM001111
   Rhea 18781, 18782; KEGG R00233; MetaNetX MNXR101412

Subsystem: Fatty Acid Metabolism